One subsystem of Path2Models BMID000000141389, a genome-scale metabolic model of Desulfurispirillum indicum (strain ATCC BAA-1389 / S5): 1 reaction and 4 genes.
The model assigns no subsystems; reactions are grouped by the KEGG pathway of their KEGG reaction, so a group may be only a fragment of its pathway. Arrows are two-way because the pipeline did not curate directions.

reaction | equation | compartment | EC | gene rule | PMID
Acetyl-CoA:carbon-dioxide ligase (ADP-forming) | H(+) + malonyl-CoA(5-) + ADP + phosphate <=> acetyl-CoA(4-) + ATP + bicarbonate | intracellular | 6.4.1.2 | Selin_1581 or Selin_1582 or Selin_1656 or Selin_2042 | -

Genes: Selin_1581, Selin_1582, Selin_1656, Selin_2042

Subsystem: Tetracycline biosynthesis